One subsystem of AGORA2 Helicobacter pylori GAM83T, a genome-scale metabolic model of Helicobacter pylori GAM83T, version 2.01: 3 reactions and 3 genes.
Reactions are grouped by the subsystem they have in other AGORA2 strains.

1. 2-Isopentenyl-diphosphate:ATP delta2-isopentenyltransferase
   ATP + Dimethylallyl diphosphate + H+ ⇌ Isopentenyladenosine-5-triphosphate + Diphosphate  (cytoplasm)
   Genes: WP_001966225.1 or HMPREF1428_RS02460

2. O-Acetyl-L-serine acetate-lyase (adding N6-substituted adenine)
   O-Acetyl-L-serine + trans-Zeatin ⇌ Acetate + H+ + Lupinate  (cytoplasm)
   Genes: WP_001965066.1

3. 2-Isopentenyl-diphosphate:ADP delta2-isopentenyltransferase
   ADP + Dimethylallyl diphosphate + H+ ⇌ Isopnetenyladenosine-5-diphosphate + Diphosphate  (cytoplasm)
   Genes: WP_001966225.1 or HMPREF1428_RS02460

Genes: WP_001966225.1, HMPREF1428_RS02460, WP_001965066.1

Subsystem: Zeatin biosynthesis